Alternate Carbon Metabolism in an organism or community that the file does not name
Subsystem of iGC535_Benzene (cristalzucsd/Nitrosomonaseuropaea), a genome-scale metabolic model of an organism or community that the file does not name. It holds 19 reactions and 20 genes.
The model file names no subsystems; reactions are grouped by the subsystem or pathway that their identifiers have in BiGG, VMH, KEGG or MetaCyc, so a group may be only a fragment of its pathway.

reaction | equation | compartment | EC | gene rule | PMID
LCARS: Lacaldehyde reductase (S-propane-1,2-diol forming) | H+ + L-Lactaldehyde + NADH <-> (S)-Propane-1,2-diol + NAD+ | cytosol | 1.1.1.77 | ALW85_RS03255 | -
TRSARr: Tartronate semialdehyde reductase | 2-Hydroxy-3-oxopropanoate + H+ + NADH <-> (R)-Glycerate + NAD+ | cytosol | 1.1.1, 1.1.1.60 | ALW85_RS03535 | -
UDPG4E: UDPglucose 4-epimerase | UDPglucose <-> UDPgalactose | cytosol | 5.1.3.2 | ALW85_RS02645 and ALW85_RS03550 | -
ALDD2y: Aldehyde dehydrogenase (acetaldehyde, NADP) | Acetaldehyde + H2O + NADP+ -> Acetate + 2 H+ + NADPH | cytosol | 1.2.1.-, 1.2.1.4, 1.2.1.5 | ALW85_RS10410 | -
G2PP: Glycerol-2-phosphate phosphatase | Glycerol 2-phosphate + H2O -> Glycerol + Phosphate | cytosol | 3.1.3.19 | ALW85_RS10165 | -
GLYK: Glycerol kinase | ATP + Glycerol -> ADP + Glycerol 3-phosphate + H+ | cytosol | 2.7.1.30 | ALW85_RS01085 | -
G3PD2: Glycerol-3-phosphate dehydrogenase (NADP) | Glycerol 3-phosphate + NADP+ <-> Dihydroxyacetone phosphate + H+ + NADPH | cytosol | 1.1.1.94 | ALW85_RS08910 | -
ALCD19: Alcohol dehydrogenase (glycerol) | D-Glyceraldehyde + H+ + NADH <-> Glycerol + NAD+ | cytosol | 1.1.1.21, 1.1.1.72 | ALW85_RS04745 | -
LCARSyi: Lacaldehyde reductase (S-propane-1,2-diol forming) | H+ + L-Lactaldehyde + NADPH -> (S)-Propane-1,2-diol + NADP+ | cytosol | - | ALW85_RS04295 | -
OXDHCOAT: 3-oxo-5,6-dehydrosuberyl-CoA thiolase | 3-oxo-5,6-dehydrosuberyl-CoA + CoA -> 2,3-dehydroadipyl-CoA + Acetyl-CoA | cytosol | 2.3.1.223 | ALW85_RS11820 | -
PPDOy: Propane-1,2-diol:NADP+ 1-oxidoreductase | H+ + D-Lactaldehyde + NADPH -> (R)-Propane-1,2-diol + NADP+ | cytosol | 1.1.1 | ALW85_RS04295 | -
MAN6PI: Mannose-6-phosphate isomerase | D-Mannose 6-phosphate <-> D-Fructose 6-phosphate | cytosol | 5.3.1.8 | ALW85_RS11755 | -
PGLYCP: Phosphoglycolate phosphatase | 2-Phosphoglycolate + H2O -> Glycolate + Phosphate | cytosol | 3.1.3.18 | ALW85_RS11220 | -
GLYCTO3: Glycolate oxidase | Glycolate + Menaquinone 8 -> Glyoxylate + Menaquinol 8 | cytosol | - | ALW85_RS03525 and ALW85_RS03520 and ALW85_RS03530 | -
GLYCTO4: Glycolate oxidase | 2-Demethylmenaquinone 8 + Glycolate -> 2-Demethylmenaquinol 8 + Glyoxylate | cytosol | - | ALW85_RS03525 and ALW85_RS03530 and ALW85_RS03520 | -
PPM: Phosphopentomutase | Alpha-D-Ribose 1-phosphate <-> Alpha-D-Ribose 5-phosphate | cytosol | 5.4.2, 5.4.2.2, 5.4.2.7 | ALW85_RS09865 | -
PPAKr: Propionate kinase | ADP + Propanoyl phosphate <-> ATP + Propionate (n-C3:0) | cytosol | 2.7.2.15 | ALW85_RS11140 | -
ACCOAL: Acetate-CoA ligase (ADP-forming) | ATP + CoA + Propionate (n-C3:0) -> ADP + Phosphate + Propanoyl-CoA | cytosol | 6.2.1.13 | ALW85_RS12210 | -
PTA2: Phosphate acetyltransferase | Phosphate + Propanoyl-CoA -> CoA + Propanoyl phosphate | cytosol | 2.3.1.222, 2.3.1.8 | ALW85_RS01575 | -